One subsystem of BOFsensitivity_Yl (jdtibochab/sensitivityAnalysis), a genome-scale metabolic model of Yarrowia lipolytica CLIB122: 45 reactions and 4 genes.

reaction | equation | compartment | EC | gene rule | PMID
ADP/ATP transporter | H+ [peroxisome] + ATP [cytosol] + ADP [peroxisome] -> H+ [cytosol] + ADP [cytosol] + ATP [peroxisome] | several | - | YALI0E03058g | -
AMP/ATP transporter | H+ [peroxisome] + ATP [cytosol] + AMP [peroxisome] -> H+ [cytosol] + AMP [cytosol] + ATP [peroxisome] | several | - | YALI0E03058g | -
octadecanoate (n-C18:0) transport | Octadecanoate (n-C18:0) [cytosol] <-> Octadecanoate (n-C18:0) [peroxisome] | several | - | - | -
4-hydroxy-2-oxoglutarate transport | 4 Hydroxy 2 oxoglutarate [cytosol] <-> 4 Hydroxy 2 oxoglutarate [peroxisome] | several | - | - | -
acetylcarnitine transport | O Acetylcarnitine [peroxisome] -> O Acetylcarnitine [cytosol] | several | - | - | -
AKG transporter, peroxisome | 2-Oxoglutarate [cytosol] <-> 2-Oxoglutarate [peroxisome] | several | - | - | -
aspartate-glutamate transporter | L-Aspartate [cytosol] + L-Glutamate [peroxisome] <-> L-Glutamate [cytosol] + L-Aspartate [peroxisome] | several | - | - | -
carnitine transport | L-Carnitine [cytosol] -> L-Carnitine [peroxisome] | several | - | - | -
carnitine-acetylcarnitine carrier | L-Carnitine [cytosol] + O Acetylcarnitine [peroxisome] -> O Acetylcarnitine [cytosol] + L-Carnitine [peroxisome] | several | - | - | -
CO2 transport | CO2 [cytosol] <-> CO2 [peroxisome] | several | - | - | -
coenzyme A transport | Coenzyme A [peroxisome] <-> Coenzyme A [cytosol] | several | - | - | -
diphosphate transport | Diphosphate [cytosol] <-> Diphosphate [peroxisome] | several | - | - | -
decanoate (n-C10:0) transport, cytoplasm-peroxisome | Decanoate (n-C10:0) [cytosol] <-> Decanoate (n-C10:0) [peroxisome] | several | - | YALI0C04092g | -
laurate (n-C12:0) transport, cytoplasm-peroxisome | Dodecanoate (n-C12:0) [cytosol] <-> Dodecanoate (n-C12:0) [peroxisome] | several | - | YALI0C04092g | -
myristate (n-C14:0) transport, cytoplasm-peroxisome | Tetradecanoate (n-C14:0) [cytosol] <-> Tetradecanoate (n-C14:0) [peroxisome] | several | - | YALI0C04092g | -
palmitate (n-C16:0) transport, cytoplasm-peroxisome | Hexadecanoate (n-C16:0) [cytosol] <-> Hexadecanoate (n-C16:0) [peroxisome] | several | - | YALI0C04092g | -
palmitoleate (n-C16:1) transport, cytoplasm-peroxisome | Hexadecenoate (n-C16:1) [cytosol] <-> Hexadecenoate (n-C16:1) [peroxisome] | several | - | YALI0C04092g | -
octanoate (n-C8:0) transport, cytoplasm-peroxisome | Octanoate (n-C8:0) [cytosol] <-> Octanoate (n-C8:0) [peroxisome] | several | - | YALI0C04092g | -
glyoxylate transport | Glyoxylate [cytosol] <-> Glyoxylate [peroxisome] | several | - | - | -
H+ diffusion | H+ [cytosol] <-> H+ [peroxisome] | several | - | - | -
L-erythro-4-hydroxyglutamate transport | L erythro 4 Hydroxyglutamate [cytosol] <-> L erythro 4 Hydroxyglutamate [peroxisome] | several | - | - | -
NMN transport | NMN [cytosol] <-> NMN [peroxisome] | several | - | - | -
O2 transport | O2 [cytosol] <-> O2 [peroxisome] | several | - | - | -
oxidized thioredoxin transport | Oxidized thioredoxin [cytosol] <-> Oxidized thioredoxin [peroxisome] | several | - | - | -
reduced thioredoxin transport | Reduced thioredoxin [cytosol] <-> Reduced thioredoxin [peroxisome] | several | - | - | -
tyrosine transport | L-Tyrosine [cytosol] <-> L-Tyrosine [peroxisome] | several | - | - | -
water diffusion | H2O [cytosol] <-> H2O [peroxisome] | several | - | - | -
fatty acyl-CoA transport via ABC system (C12:0) | H2O [cytosol] + ATP [cytosol] + Dodecanoyl-CoA (n-C12:0CoA) [cytosol] -> H+ [cytosol] + Phosphate [cytosol] + ADP [cytosol] + Dodecanoyl-CoA (n-C12:0CoA) [peroxisome] | several | - | YALI0D04246g and YALI0A06655g | -
fatty acyl-CoA transport via ABC system (C14:0) | H2O [cytosol] + ATP [cytosol] + Tetradecanoyl-CoA (n-C14:0CoA) [cytosol] -> H+ [cytosol] + Phosphate [cytosol] + ADP [cytosol] + Tetradecanoyl-CoA (n-C14:0CoA) [peroxisome] | several | - | YALI0D04246g and YALI0A06655g | -
fatty acyl-CoA transport via ABC system (C16:0) | H2O [cytosol] + ATP [cytosol] + Palmitoyl-CoA (n-C16:0CoA) [cytosol] -> H+ [cytosol] + Phosphate [cytosol] + ADP [cytosol] + Palmitoyl-CoA (n-C16:0CoA) [peroxisome] | several | - | YALI0D04246g and YALI0A06655g | -
fatty acyl-CoA transport via ABC system (C16:1) | H2O [cytosol] + ATP [cytosol] + palmitoleoyl-CoA [cytosol] -> H+ [cytosol] + Phosphate [cytosol] + ADP [cytosol] + palmitoleoyl-CoA [peroxisome] | several | - | YALI0D04246g and YALI0A06655g | -
fatty acyl-CoA transport via ABC system (C18:0) | H2O [cytosol] + ATP [cytosol] + Stearoyl-CoA (n-C18:0CoA) [cytosol] -> H+ [cytosol] + Phosphate [cytosol] + ADP [cytosol] + Stearoyl-CoA (n-C18:0CoA) [peroxisome] | several | - | YALI0D04246g and YALI0A06655g | -
fatty acyl-CoA transport via ABC system (C18:1) | H2O [cytosol] + ATP [cytosol] + (9Z)-octadecenoyl-coa [cytosol] -> H+ [cytosol] + Phosphate [cytosol] + ADP [cytosol] + (9Z)-octadecenoyl-coa [peroxisome] | several | - | YALI0D04246g and YALI0A06655g | -
fatty acyl-CoA transport via ABC system (C20:0) | H2O [cytosol] + ATP [cytosol] + Arachidoyl-CoA [cytosol] -> H+ [cytosol] + Phosphate [cytosol] + ADP [cytosol] + Arachidoyl-CoA [peroxisome] | several | - | YALI0D04246g and YALI0A06655g | -
fatty acyl-CoA transport via ABC system (C22:0) | H2O [cytosol] + ATP [cytosol] + docosanoyl-CoA [cytosol] -> H+ [cytosol] + Phosphate [cytosol] + ADP [cytosol] + docosanoyl-CoA [peroxisome] | several | - | YALI0D04246g and YALI0A06655g | -
fatty acyl-CoA transport via ABC system (C24:0) | H2O [cytosol] + ATP [cytosol] + Lgnccoa c [cytosol] -> H+ [cytosol] + Phosphate [cytosol] + ADP [cytosol] + Lgnccoa c [peroxisome] | several | - | YALI0D04246g and YALI0A06655g | -
fatty acyl-CoA transport via ABC system (C26:0) | H2O [cytosol] + ATP [cytosol] + Hexacosanoyl CoA n C260CoA [cytosol] -> H+ [cytosol] + Phosphate [cytosol] + ADP [cytosol] + Hexacosanoyl CoA n C260CoA [peroxisome] | several | - | YALI0D04246g and YALI0A06655g | -
butyrate (n-C4:0) transport, cytoplasm-peroxisome | Butyrate (n-C4:0) [cytosol] <-> Butyrate (n-C4:0) [peroxisome] | several | - | YALI0C04092g | -
hexanoate (n-C6:0) transport, cytoplasm-peroxisome | Hexanoate (n-C6:0) [cytosol] <-> Hexanoate (n-C6:0) [peroxisome] | several | - | YALI0C04092g | -
octadecenoate (n-C18:1) transport, cytoplasm-peroxisome | Octadecenoate (n-C18:1) [cytosol] <-> Octadecenoate (n-C18:1) [peroxisome] | several | - | YALI0C04092g | -
fatty acyl-CoA transport via ABC system (C18:2) | H2O [cytosol] + ATP [cytosol] + Lnlccoa c [cytosol] -> H+ [cytosol] + Phosphate [cytosol] + ADP [cytosol] + Lnlccoa c [peroxisome] | several | - | YALI0D04246g and YALI0A06655g | -
octadecenoate (n-C18:1) transport, cytoplasm-peroxisome | Octadecadienoate n C182 [cytosol] <-> Octadecadienoate n C182 [peroxisome] | several | - | YALI0C04092g | -
citrate/isocitrate antiport | Citrate [cytosol] + Isocitrate [peroxisome] <-> Citrate [peroxisome] + Isocitrate [cytosol] | several | - | - | -
citrate/malate antiport | Citrate [peroxisome] + L-Malate [cytosol] <-> Citrate [cytosol] + L-Malate [peroxisome] | several | - | - | -
malate/oxaloacetate shuttle | Oxaloacetate [cytosol] + L-Malate [peroxisome] <-> Oxaloacetate [peroxisome] + L-Malate [cytosol] | several | - | - | -

Genes: YALI0E03058g, YALI0C04092g, YALI0D04246g, YALI0A06655g

Subsystem: Transport, peroxisome